# Naphthalene degradation - Actinobacillus genomosp. 2
KEGG pathway agk00626
Organism: Actinobacillus genomosp. 2 (Prokaryotes > Bacteria > other Gammaproteobacteria > Actinobacillus)
Projected from a reference pathway through KEGG orthologs, so not all of it need apply to this organism.
Class: Metabolism > Xenobiotics biodegradation and metabolism

Reactions
- 1-Hydroxymethylnaphthalene => 1-Naphthaldehyde. 1-Hydroxymethylnaphthalene + NAD+ <=> 1-Naphthaldehyde + NADH + H+ (R06917, EC 1.1.1.1). Catalysed by S-(hydroxymethyl)glutathione dehydrogenase / alcohol dehydrogenase: NYR60_00690; acetaldehyde dehydrogenase / alcohol dehydrogenase: adhE (NYR60_01675).
- (2-Naphthyl)methanol => 2-Naphthaldehyde. (2-Naphthyl)methanol + NAD+ <=> 2-Naphthaldehyde + NADH + H+ (R06927, EC 1.1.1.1). Catalysed by S-(hydroxymethyl)glutathione dehydrogenase / alcohol dehydrogenase: NYR60_00690; acetaldehyde dehydrogenase / alcohol dehydrogenase: adhE.
